TCA cycle I (prokaryotic) in an organism or community that the file does not name
Subsystem of output_orthofinder_from_ec042 (PaulineGHG/aucomana), a genome-scale metabolic model of an organism or community that the file does not name. It holds 10 reactions and 15 genes.

1. fumarate hydratase class I, anaerobic
   (S)-malate ⇌ H2O + fumarate  (cytosol)
   Genes: (EcHS_A1686) or (EcHS_A1687) or (EcHS_A4363)

2. fumarate reductase
   an electron-transfer quinone + succinate ⇌ an electron-transfer quinol + fumarate  (cytosol)
   Genes: (EcHS_A4397) or (EcHS_A4398)

3. malate:quinone oxidoreductase
   an electron-transfer quinone + (S)-malate ⇌ an electron-transfer quinol + oxaloacetate  (cytosol)
   Genes: EcHS_A2349

4. citrate synthase
   acetyl-CoA + H2O + oxaloacetate → citrate + coenzyme A + H+  (cytosol)
   Genes: EcHS_A0768

5. aconitate hydratase 1 (citrate hydro-lyase 1)
   citrate ⇌ cis-aconitate + H2O  (cytosol)
   Genes: (EcHS_A0825) or (EcHS_A1387) or (EcHS_A0122)

6. cis-aconitate hydratase
   cis-aconitate + H2O ⇌ D-threo-isocitrate  (cytosol)
   Genes: (EcHS_A0825) or (EcHS_A1387) or (EcHS_A0122)

7. isocitrate dehydrogenase [NADP]
   D-threo-isocitrate + NADP+ ⇌ 2-oxoglutarate + CO2 + NADPH  (cytosol)
   Genes: EcHS_A1256

8. 2-oxoglutarate dehydrogenase complex
   2-oxoglutarate + coenzyme A + NAD+ → succinyl-CoA + CO2 + NADH  (cytosol)
   Genes: EcHS_A0773

9. succinyl-CoA synthetase beta chain
   succinate + coenzyme A + ATP ⇌ succinyl-CoA + ADP + phosphate  (cytosol)
   Genes: EcHS_A0775

10. NAD-dependent malic enzyme
   (S)-malate + NAD+ ⇌ oxaloacetate + NADH + H+  (cytosol)
   Genes: (EcHS_A3425) or (EcHS_A1564)